Integrated stress response (ISR) signaling pathway - Brucella suis bv. 3
KEGG pathway bsz04156
Organism: Brucella suis bv. 3 (Prokaryotes > Bacteria > Alphaproteobacteria > Brucella)
Genes are placed on KEGG's reference pathway by orthology. The organism may not use every step.
Class: Cellular Processes > Cell growth and death

Genes:
DK67_3060: tRNA-Met [K14230]
DK67_493: tRNA-Met [K14230]
DK67_692: tRNA-Met [K14230]
DK67_724: tRNA-Met [K14230]
DK67_836: tRNA-Met [K14230]
dnaK (DK67_245): chaperone protein DnaK [K04043]
groL (DK67_2216): chaperonin GroL [K04077; EC 5.6.1.7]
DK67_373: chaC-like family protein [K07232; EC 4.3.2.7]
